Peptidoglycan biosynthesis in Clostridium botulinum (strain Kyoto / Type A2)
Subsystem of Path2Models BMID000000141819, a genome-scale metabolic model of Clostridium botulinum (strain Kyoto / Type A2). It holds 15 reactions and 24 genes.
The model assigns no subsystems; reactions are grouped by the KEGG pathway of their KEGG reaction, so a group may be only a fragment of its pathway. Arrows are two-way because the pipeline did not curate directions.

1. UDP-N-acetylmuramoyl-L-alanyl-D-glutamyl-meso-2,6-diaminoheptanedioate:D-alanyl-D-alanine ligase(ADP-forming), EC 6.3.2.10, 6.3.2.15
   H(+) + UDP-N-acetylmuramoyl-L-alanyl-D-glutamyl-6-carboxy-L-lysyl-D-alanyl-D-alanine + ADP + phosphate <=> UDP-N-acetylmuramoyl-L-alanyl-D-gamma-glutamyl-meso-2,6-diaminoheptanedioate(4-) + ATP + D-alanyl-D-alanine  (intracellular)
   Genes: CLM_1695 or MetaCyc_GCO3_1638_MONOMER

2. D-alanine:D-alanine ligase (ADP-forming), EC 6.3.2.4
   H(+) + D-alanyl-D-alanine + ADP + phosphate <=> 2 D-alanine zwitterion + ATP  (intracellular)
   Genes: CLM_0535 or MetaCyc_GCO3_512_MONOMER

3. UDP-N-acetylmuramoyl-L-alanyl-D-glutamyl-L-lysine:alanyl-D-alanine ligase (ADP-forming), EC 6.3.2.10
   H(+) + ADP + UDP-N-acetyl-alpha-D-muramoyl-L-alanyl-gamma-D-glutamyl-L-lysyl-D-alanyl-D-alanine + phosphate <=> ATP + D-alanyl-D-alanine + UDP-N-acetylmuramoyl-L-alanyl-D-gamma-glutamyl-L-lysine(3-)  (intracellular)
   Genes: CLM_1695

4. UDP-N-acetylmuramoyl-L-alanyl-D-glutamate:L-lysine gamma-ligase (ADP-forming), EC 6.3.2.7
   H(+) + ADP + UDP-N-acetylmuramoyl-L-alanyl-D-gamma-glutamyl-L-lysine(3-) + phosphate <=> ATP + L-lysinium(1+) + UDP-N-acetylmuramoyl-L-alanyl-D-glutamate(4-)  (intracellular)
   Genes: MetaCyc_GCO3_1637_MONOMER

5. UDP-N-acetylmuramoyl-L-alanyl-D-glutamate:(L)-meso-2,6-diaminoheptanedioate gamma-ligase (ADP-forming), EC 6.3.2.13
   H(+) + UDP-N-acetylmuramoyl-L-alanyl-D-gamma-glutamyl-meso-2,6-diaminoheptanedioate(4-) + ADP + phosphate <=> ATP + meso-2,6-diaminopimelic acid dizwitterion + UDP-N-acetylmuramoyl-L-alanyl-D-glutamate(4-)  (intracellular)
   Genes: CLM_1694 or MetaCyc_GCO3_1637_MONOMER

6. UDP-N-acetylmuramoyl-L-alanine:D-glutamate ligase(ADP-forming), EC 6.3.2.9
   H(+) + ADP + phosphate + UDP-N-acetylmuramoyl-L-alanyl-D-glutamate(4-) <=> UDP-N-acetylmuramoyl-L-alaninate(3-) + ATP + D-glutamate  (intracellular)
   Genes: CLM_4002 or MetaCyc_GCO3_3888_MONOMER

7. UDP-N-acetylmuramate:L-alanine ligase (ADP-forming), EC 6.3.2.8
   H(+) + UDP-N-acetylmuramoyl-L-alaninate(3-) + ADP + phosphate <=> ATP + L-alanine zwitterion + UDP-N-acetyl-alpha-D-muramate  (intracellular)
   Genes: CLM_4040 or MetaCyc_GCO3_3926_MONOMER

8. UDP-N-acetylmuramate:NADP+ oxidoreductase, EC 1.1.1.158
   H(+) + NADH(2-) + UDP-N-acetyl-3-O-(1-carboxylatovinyl)-alpha-D-glucosamine <=> UDP-N-acetyl-alpha-D-muramate + NAD(+)  (intracellular)
   Genes: CLM_3840

9. UDP-N-acetylmuramate:NADP+ oxidoreductase, EC 1.1.1.158
   H(+) + UDP-N-acetyl-3-O-(1-carboxylatovinyl)-alpha-D-glucosamine + NADPH <=> NADP(+) + UDP-N-acetyl-alpha-D-muramate  (intracellular)
   Genes: CLM_3840 or MetaCyc_GCO3_3732_MONOMER

10. undecaprenyl-diphosphate phosphohydrolase, EC 3.6.1.27
   H2O + Undecaprenyl diphosphate <=> H(+) + ditrans,octacis-undecaprenyl phosphate + phosphate  (intracellular)
   Genes: CLM_0388 or CLM_0485 or MetaCyc_GCO3_369_MONOMER

11. UDPMurAc(oyl-L-Ala-D-gamma-Glu-L-Lys-D-Ala-D-Ala):undecaprenyl-phosphate phospho-N-acetylmuramoyl-pentapeptide-transferase, EC 2.7.8.13
   undecaprenyldiphosphonato-N-acetylmuramoyl-L-alanyl-D-gamma-glutamyl-L-lysyl-D-alanyl-D-alanine + UMP(2-) <=> UDP-N-acetyl-alpha-D-muramoyl-L-alanyl-gamma-D-glutamyl-L-lysyl-D-alanyl-D-alanine + ditrans,octacis-undecaprenyl phosphate  (intracellular)
   Genes: CLM_1696

12. UDP-N-acetylmuramoyl-L-alanyl-gamma-D-glutamyl-meso-2,6-diaminopimeloyl-D-alanyl-D-alanine:undecaprenyl-phosphate phospho-N-acetylmuramoyl-pentapeptide-transferase, EC 2.7.8.13
   UDP-N-acetylmuramoyl-L-alanyl-D-glutamyl-6-carboxy-L-lysyl-D-alanyl-D-alanine + ditrans,octacis-undecaprenyl phosphate <=> N-acetylmuramoyl-L-alanyl-D-glutamyl-meso-2,6-diaminopimelyl-D-alanyl-D-alanine-diphosphoundecaprenol + UMP(2-)  (intracellular)
   Genes: CLM_1696 or MetaCyc_GCO3_987_MONOMER or MetaCyc_GCO3_1639_MONOMER

13. UDP-N-acetyl-D-glucosamine:undecaprenyl-diphospho-N-acetylmuramoyl-L-alanyl-gamma-D-glutamyl-meso-2,6-diaminopimeloyl-D-alanyl-D-alanine 4-beta-N-acetylglucosaminlytransferase, EC 2.4.1.227
   H(+) + N-acetylmuramoyl-L-alanyl-D-glutamyl-meso-2,6-diaminopimelyl-D-alanyl-D-alanine-diphosphoundecaprenyl-N-acetylglucosamine + UDP <=> N-acetylmuramoyl-L-alanyl-D-glutamyl-meso-2,6-diaminopimelyl-D-alanyl-D-alanine-diphosphoundecaprenol + UDP-N-acetyl-alpha-D-glucosamine(2-)  (intracellular)
   Genes: CLM_3127 or MetaCyc_GCO3_3037_MONOMER

14. Phosphoenolpyruvate:UDP-N-acetyl-D-glucosamine 1-carboxyvinyl-transferase, EC 2.5.1.7
   UDP-N-acetyl-alpha-D-glucosamine(2-) + phosphoenolpyruvate <=> UDP-N-acetyl-3-O-(1-carboxylatovinyl)-alpha-D-glucosamine + phosphate  (intracellular)
   Genes: CLM_0203 or CLM_4058 or MetaCyc_GCO3_192_MONOMER or MetaCyc_GCO3_3944_MONOMER

15. UDP-N-acetyl-D-glucosamine:N-acetyl-alpha-D-muramyl(oyl-L-Ala-gamma-D-Glu-L-Lys-D-Ala-D-Ala)-diphosphoundecaprenol 4-beta-N-acetylglucosaminlytransferase, EC 2.4.1.227
   H(+) + undecaprenyldiphosphonato-N-acetyl-(N-acetylglucosaminyl)muramoyl-L-alanyl-gamma-D-glutamyl-L-lysyl-D-alanyl-D-alanine + UDP <=> undecaprenyldiphosphonato-N-acetylmuramoyl-L-alanyl-D-gamma-glutamyl-L-lysyl-D-alanyl-D-alanine + UDP-N-acetyl-alpha-D-glucosamine(2-)  (intracellular)
   Genes: CLM_3127 or MetaCyc_GCO3_3037_MONOMER

Genes: CLM_1695, MetaCyc_GCO3_1638_MONOMER, CLM_1694, MetaCyc_GCO3_1637_MONOMER, CLM_4040, MetaCyc_GCO3_3926_MONOMER, CLM_4002, MetaCyc_GCO3_3888_MONOMER, CLM_0535, MetaCyc_GCO3_512_MONOMER, CLM_0203, CLM_4058, MetaCyc_GCO3_192_MONOMER, MetaCyc_GCO3_3944_MONOMER, CLM_3840, MetaCyc_GCO3_3732_MONOMER, CLM_0388, CLM_0485, MetaCyc_GCO3_369_MONOMER, CLM_3127, MetaCyc_GCO3_3037_MONOMER, CLM_1696, MetaCyc_GCO3_987_MONOMER, MetaCyc_GCO3_1639_MONOMER